One subsystem of filtered-Reactions.tbl (DriesClose/Validation-PaRMMoSaHN), a genome-scale metabolic model of an organism or community that the file does not name: 20 reactions and 6 genes.

- 2-Oxoglutarate + L-Tryptophan <-> L-Glutamate + Indolepyruvate in the cytosol. L-Tryptophan:2-oxoglutarate aminotransferase (EC 2.6.1.1, 2.6.1.57, 2.6.1.27), encoded by HFBJIN_21080 or HFBJIN_22180. KEGG R00684; MetaNetX MNXR104947.
- 2-Oxoglutarate + L-Phenylalanine <-> L-Glutamate + Phenylpyruvate in the cytosol. L-Phenylalanine:2-oxoglutarate aminotransferase (EC 2.6.1.1, 2.6.1.57, 2.6.1.27), encoded by HFBJIN_21080 or HFBJIN_22180. MetaNetX MNXR102631.
- 2-Oxoglutarate + 5-Hydroxy-L-tryptophan <-> L-Glutamate + 5-Hydroxyindolepyruvate in the cytosol. 5-Hydroxy-L-tryptophan:2-oxoglutarate aminotransferase (EC 2.6.1.1, 2.6.1.57, 2.6.1.27), encoded by HFBJIN_21080 or HFBJIN_22180. MetaNetX MNXR107675.
- NAD + Ethanol <-> H+ + NADH + Acetaldehyde in the cytosol. Ethanol:NAD+ oxidoreductase (EC 1.1.1.1), encoded by HFBJIN_01535. KEGG R00754; MetaNetX MNXR95725.
- NAD + Glycerol <-> H+ + NADH + D-Glyceraldehyde in the cytosol. Glycerol:NAD+ oxidoreductase (EC 1.1.1.1), encoded by HFBJIN_01535 or HFBJIN_19080. KEGG R01036; MetaNetX MNXR95709.
- NAD + Retinol <-> H+ + NADH + Retinal in the cytosol. Retinol:NAD+ oxidoreductase (EC 1.1.1.1), encoded by HFBJIN_01535. KEGG R02124; MetaNetX MNXR103439.
- H+ + NADH + Propanal <-> NAD + Optal in the cytosol. Propane-1,3-diol:NAD+ 1-oxidoreductase (EC 1.1.1.1), encoded by HFBJIN_01535 or HFBJIN_10030 or HFBJIN_23140. KEGG R02377; MetaNetX MNXR95727.
- NAD + 2-phenylethanol <-> H+ + NADH + alpha-Tolualdehyde in the cytosol. Phenylethylalcohol:NAD+ oxidoreductase (EC 1.1.1.1), encoded by HFBJIN_01535. KEGG R02611; MetaNetX MNXR95722.
- NAD + Tyrosol <-> H+ + NADH + 4-Hydroxyphenylacetaldehyde in the cytosol. 4-Hydroxyphenylethanol:NAD+ oxidoreductase (EC 1.1.1.1), encoded by HFBJIN_01535. KEGG R04304; MetaNetX MNXR108795.
- NAD + 5beta-Cholestane-3alpha,7alpha,26-triol <-> H+ + NADH + 3alpha,7alpha-Dihydroxy-5beta-cholestan-26-al in the cytosol. rxn03282 (EC 1.1.1.1), encoded by HFBJIN_01535. KEGG R04805; MetaNetX MNXR109129.
- NAD + 3,4-Dihydroxyphenylethyleneglycol <-> H+ + NADH + 3,4-Dihydroxymandelaldehyde in the cytosol. 3,4-Dihydroxyphenylethyleneglycol:NAD+ oxidoreductase (EC 1.1.1.1), encoded by HFBJIN_01535. KEGG R04880; MetaNetX MNXR94833.
- NAD + Isoamyl alcohol <-> H+ + NADH + 3-Methylbutanal in the cytosol. 3-Methylbutanol:NAD(P) oxidoreductase (EC 1.1.1.1), encoded by HFBJIN_01535. MetaNetX MNXR95720.
- NAD + 1-Naphthalenemethanol <-> H+ + NADH + 1-Naphthaldehyde in the cytosol. 1-hydroxymethylnaphthalene:NAD+ oxidoreductase (EC 1.1.1.1), encoded by HFBJIN_01535. KEGG R06917; MetaNetX MNXR110642.
- NAD + (2-Naphthyl)methanol <-> H+ + NADH + 2-Naphthaldehyde in the cytosol. (2-naphthyl)methanol:NAD+ oxidoreductase (EC 1.1.1.1), encoded by HFBJIN_01535. KEGG R06927; MetaNetX MNXR110652.
- H+ + NADH + Chloral hydrate -> H2O + NAD + Trichloroethanol in the cytosol. Trichloroethanol:NAD+ oxidoreductase (EC 1.1.1.1), encoded by HFBJIN_01535. KEGG R07105; MetaNetX MNXR110813.
- H+ + NADH + Aldophosphamide <-> NAD + Alcophosphamide in the cytosol. alcophosphamide:NAD+ oxidoreductase (EC 1.1.1.1), encoded by HFBJIN_01535. KEGG R08281; MetaNetX MNXR111836.
- NAD + 2-Phenyl-1,3-propanediol monocarbamate <-> H+ + NADH + 3-Carbamoyl-2-phenylpropionaldehyde in the cytosol. 2-phenyl-1,3-propanediol monocarbamate:NAD+ oxidoreductase (EC 1.1.1.1), encoded by HFBJIN_01535. KEGG R08306; MetaNetX MNXR111858.
- NAD + 4-Hydroxy-5-phenyltetrahydro-1,3-oxazin-2-one <-> H+ + NADH + 5-Phenyl-1,3-oxazinane-2,4-dione in the cytosol. 4-hydroxy-5-phenyltetrahydro-1,3-oxazin-2-one:NAD+ oxidoreductase (EC 1.1.1.1), encoded by HFBJIN_01535. KEGG R08310; MetaNetX MNXR111862.
- NAD + trans-3-Chloro-2-propene-1-ol <-> H+ + NADH + 3-Chloroallyl aldehyde in the cytosol. trans-3-Chloro-2-propene-1-ol:NAD+ oxidoreductase (EC 1.1.1.1), encoded by HFBJIN_01535. KEGG R05233; MetaNetX MNXR109409.
- NAD + cis-3-Chloro-2-propene-1-ol <-> H+ + NADH + cis-3-Chloroallyl aldehyde in the cytosol. cis-3-Chloro-2-propene-1-ol:NAD+ oxidoreductase (EC 1.1.1.1), encoded by HFBJIN_01535. KEGG R05234; MetaNetX MNXR109410.

Genes: HFBJIN_21080, HFBJIN_22180, HFBJIN_01535, HFBJIN_19080, HFBJIN_10030, HFBJIN_23140

Subsystem: L-phenylalanine degradation III